# Cardiolipin Biosynthesis CL(14:0/17:0/i-20:0/22:0) (SMP0200486)

Organism: Homo sapiens
Category: Metabolite Pathway / Metabolic

## Description
Cardiolipin (CL) is an important component of the inner mitochondrial membrane where it constitutes about 20% of the total lipid composition. It is essential for the optimal function of numerous enzymes that are involved in mitochondrial energy metabolism (Wikipedia). Cardiolipin biosynthesis occurs mainly in the mitochondria, but there also exists an alternative synthesis route for CDP-diacylglycerol that takes place in the endoplasmic reticulum. This second route may supplement this pathway. All membrane-localized enzymes are coloured dark green in the image. First, dihydroxyacetone phosphate (or glycerone phosphate) from glycolysis is used by the cytosolic enzyme glycerol-3-phosphate dehydrogenase [NAD(+)] to synthesize sn-glycerol 3-phosphate. Second, the mitochondrial outer membrane enzyme glycerol-3-phosphate acyltransferase esterifies an acyl-group to the sn-1 position of sn-glycerol 3-phosphate to form 1-acyl-sn-glycerol 3-phosphate (lysophosphatidic acid or LPA). Third, the enzyme 1-acyl-sn-glycerol-3-phosphate acyltransferase converts LPA into phosphatidic acid (PA or 1,2-diacyl-sn-glycerol 3-phosphate) by esterifying an acyl-group to the sn-2 position of the glycerol backbone. PA is then transferred to the inner mitochondrial membrane to continue cardiolipin synthesis. Fourth, magnesium-dependent phosphatidate cytidylyltransferase catalyzes the conversion of PA into CDP-diacylglycerol. Fifth, CDP-diacylglycerol--glycerol-3-phosphate 3-phosphatidyltransferase synthesizes phosphatidylglycerophosphate (PGP). Sixth, phosphatidylglycerophosphatase and protein-tyrosine phosphatase dephosphorylates PGP to form phosphatidylglycerol (PG). Last, cardiolipin synthase catalyzes the synthesis of cardiolipin by transferring a phosphatidyl group from a second CDP-diacylglycerol to PG. It requires a divalent metal cation cofactor.

## References
PMID 16678169, PMID 21173190, PMID 22409430, PMID 16460752, PMID 24549054, PMID 7772607, PMID 14702039, PMID 17974005